MetaCyc:putrescine biosynthesis I in an organism or community that the file does not name
Subsystem of Model Exported from COBRA Toolbox (emilpaulitz/PCM), a genome-scale metabolic model of an organism or community that the file does not name. It holds 3 reactions and 3 genes.

1. L-arginine carboxy-lyase (agmatine-forming), EC 4.1.1.19
   L-Arginine + 1.92361 prot_Q9SI64 => Agmatine + CO2, carbon dioxide  (chloroplast)
   Genes: At2g16500
   Rhea 17641, 17642; KEGG R00566; MetaNetX MNXR95940
   Note: Imported from aragem model, gpr from Uniprot

2. agmatine amidinohydrolase, EC 3.5.3.11
   H2O, water + Agmatine + 3.51667 prot_Q9ZPF5 => Urea + Putrescine  (chloroplast)
   Genes: At4g08870
   Rhea 13929, 13930; KEGG R01157; MetaNetX MNXR95554
   Note: Imported from aragem model, gpr from Uniprot

3. L-arginine carboxy-lyase (agmatine-forming), EC 4.1.1.19
   L-Arginine + 1.94997 prot_O23141 => Agmatine + CO2, carbon dioxide  (chloroplast)
   Genes: At4g34710
   Rhea 17641, 17642; KEGG R00566; MetaNetX MNXR95940
   Note: Imported from aragem model, gpr from Uniprot